Biosynthesis of cofactors - Tetranychus urticae (two-spotted spider mite)
KEGG pathway tut01240
Organism: Tetranychus urticae (two-spotted spider mite) (Eukaryotes > Animals > other Arthropods > Chelicerates)
Projected from a reference pathway through KEGG orthologs, so not all of it need apply to this organism.
Class: Pathway map

[Heme biosynthesis, animals and fungi, glycine => heme (module M00868, complete in this genome)]
Step 1: Glycine => 5-Aminolevulinate. Succinyl-CoA + Glycine <=> 5-Aminolevulinate + CoA + CO2 (R00830, EC 2.3.1.37). Catalysed by 5-aminolevulinate synthase: Alas (107369470).
Step 2: 5-Aminolevulinate => Porphobilinogen. 2 5-Aminolevulinate <=> Porphobilinogen + 2 H2O (R00036, EC 4.2.1.24). Catalysed by porphobilinogen synthase: Pbgs (107369438).
Step 3: Porphobilinogen => Hydroxymethylbilane. 4 Porphobilinogen + H2O <=> Hydroxymethylbilane + 4 Ammonia (R00084, EC 2.5.1.61). Catalysed by hydroxymethylbilane synthase: Hmbs (107367846).
Step 4: Hydroxymethylbilane => Uroporphyrinogen III. Hydroxymethylbilane <=> Uroporphyrinogen III + H2O (R03165, EC 4.2.1.75). Catalysed by uroporphyrinogen-III synthase: 107359826.
Step 5: Uroporphyrinogen III => Coproporphyrinogen III. Uroporphyrinogen III <=> Coproporphyrinogen III + 4 CO2 (R03197, EC 4.1.1.37). Catalysed by uroporphyrinogen decarboxylase: Urod (107366840).
Step 6: Coproporphyrinogen III => Protoporphyrinogen IX. Coproporphyrinogen III + Oxygen <=> Protoporphyrinogen IX + 2 CO2 + 2 H2O (R03220, EC 1.3.3.3). Catalysed by coproporphyrinogen III oxidase: Coprox (107359782).
Step 7: Protoporphyrinogen IX => Protoporphyrin. Protoporphyrinogen IX + 3 Oxygen <=> Protoporphyrin + 3 Hydrogen peroxide (R03222, EC 1.3.3.4). Catalysed by protoporphyrinogen/coproporphyrinogen III oxidase: Ppox (107363776).
Step 8: Protoporphyrin => Heme. Protoporphyrin + Fe2+ <=> Heme + 2 H+ (R00310, EC 4.98.1.1). Catalysed by protoporphyrin/coproporphyrin ferrochelatase: FeCH (107360107).

[Adenine ribonucleotide biosynthesis, IMP => ADP,ATP (module M00049, complete in this genome)]
Step 1: IMP => N6-(1,2-Dicarboxyethyl)-AMP. GTP + IMP + L-Aspartate <=> GDP + Orthophosphate + N6-(1,2-Dicarboxyethyl)-AMP (R01135, EC 6.3.4.4). Catalysed by adenylosuccinate synthase: Adss (107359793).
Step 2: N6-(1,2-Dicarboxyethyl)-AMP => AMP. N6-(1,2-Dicarboxyethyl)-AMP <=> Fumarate + AMP (R01083, EC 4.3.2.2). Catalysed by adenylosuccinate lyase: 107371377, 107371434.
Step 3: AMP => ADP. ATP + AMP <=> 2 ADP (R00127, EC 2.7.4.3). Catalysed by adenylate kinase: Ak2 (107361192), Ak1 (107369004); adenylate kinase: Ak6 (107371787). Alternatively: Nucleoside triphosphate + AMP <=> NDP + ADP (R00333, EC 2.7.4.10). Catalysed by nucleoside-triphosphate--adenylate kinase: Ak3 (107362549).
Step 4: ADP => ATP. ATP + NDP <=> ADP + Nucleoside triphosphate (R00331, EC 2.7.4.6). Catalysed by nucleoside-diphosphate kinase: awd (107359753), nmdyn-D6 (107368242).

[Pyrimidine ribonucleotide biosynthesis, UMP => UDP/UTP,CDP/CTP (module M00052, complete in this genome)]
Step 1: UMP <=> UDP. ATP + UMP <=> ADP + UDP (R00158, EC 2.7.4.14). Catalysed by UMP-CMP kinase: Cmpk (107361381).
Step 2: UDP <=> UTP. ATP + UDP <=> ADP + UTP (R00156, EC 2.7.4.6). Catalysed by nucleoside-diphosphate kinase: awd, nmdyn-D6.
Step 3: UTP => CTP. ATP + UTP + Ammonia <=> ADP + Orthophosphate + CTP (R00571, EC 6.3.4.2). Catalysed by CTP synthase: Ctps (107364859). Alternatively: ATP + UTP + L-Glutamine + H2O <=> ADP + Orthophosphate + CTP + L-Glutamate (R00573, EC 6.3.4.2). Catalysed by CTP synthase: Ctps.
Step 4: CTP <=> CDP. ATP + CDP <=> ADP + CTP (R00570, EC 2.7.4.6). Catalysed by nucleoside-diphosphate kinase: awd, nmdyn-D6.

[Coenzyme A biosynthesis, pantothenate => CoA (module M00120, complete in this genome)]
Step 1: Pantothenate => D-4'-Phosphopantothenate. ATP + Pantothenate <=> ADP + D-4'-Phosphopantothenate (R03018, EC 2.7.1.33). Catalysed by type II pantothenate kinase: fbl (107369176).
Step 2: D-4'-Phosphopantothenate => (R)-4'-Phosphopantothenoyl-L-cysteine. ATP + D-4'-Phosphopantothenate + L-Cysteine <=> AMP + Diphosphate + (R)-4'-Phosphopantothenoyl-L-cysteine (R04230, EC 6.3.2.51). Catalysed by phosphopantothenate---cysteine ligase (ATP): Ppcs (107366377).
Step 3: (R)-4'-Phosphopantothenoyl-L-cysteine => Pantetheine 4'-phosphate. (R)-4'-Phosphopantothenoyl-L-cysteine <=> Pantetheine 4'-phosphate + CO2 (R03269, EC 4.1.1.36). Catalysed by phosphopantothenoylcysteine decarboxylase: Uxt (107362048).
Step 4: Pantetheine 4'-phosphate => Dephospho-CoA. ATP + Pantetheine 4'-phosphate <=> Diphosphate + Dephospho-CoA (R03035, EC 2.7.7.3). Catalysed by phosphopantetheine adenylyltransferase / dephospho-CoA kinase: Ppat-Dpck (107366287).
Step 5: Dephospho-CoA => CoA. ATP + Dephospho-CoA <=> ADP + CoA (R00130, EC 2.7.1.24). Catalysed by phosphopantetheine adenylyltransferase / dephospho-CoA kinase: Ppat-Dpck.

[C1-unit interconversion, eukaryotes (module M00141, complete in this genome)]
Step 1: Tetrahydrofolate => 5,10-Methylenetetrahydrofolate. 5,10-Methylenetetrahydrofolate + Glycine + H2O <=> Tetrahydrofolate + L-Serine (R00945, EC 2.1.2.1). Catalysed by glycine hydroxymethyltransferase: Shmt (107359516).
Step 2: 5,10-Methylenetetrahydrofolate <=> 5,10-Methenyltetrahydrofolate. 5,10-Methylenetetrahydrofolate + NADP+ <=> 5,10-Methenyltetrahydrofolate + NADPH (R01220, EC 1.5.1.5). Catalysed by methylenetetrahydrofolate dehydrogenase (NADP+) / methenyltetrahydrofolate cyclohydrolase / formyltetrahydrofolate synthetase: pug (107361733).
Step 3: 5,10-Methenyltetrahydrofolate <=> 10-Formyltetrahydrofolate. 5,10-Methenyltetrahydrofolate + H2O <=> 10-Formyltetrahydrofolate + H+ (R01655, EC 3.5.4.9). Catalysed by methylenetetrahydrofolate dehydrogenase (NADP+) / methenyltetrahydrofolate cyclohydrolase / formyltetrahydrofolate synthetase: pug.
Step 4: 10-Formyltetrahydrofolate => Tetrahydrofolate. Tetrahydrofolate + Formate + ATP <=> ADP + Orthophosphate + 10-Formyltetrahydrofolate (R00943, EC 6.3.4.3). Catalysed by methylenetetrahydrofolate dehydrogenase (NADP+) / methenyltetrahydrofolate cyclohydrolase / formyltetrahydrofolate synthetase: pug.

[Lipoic acid biosynthesis, animals and bacteria, octanoyl-ACP => dihydrolipoyl-H => dihydrolipoyl-E2 (module M00883, complete in this genome)]
Step 1: Octanoyl-[acp] => [Glycine cleavage system H]-N6-octanoyl-L-lysine. Octanoyl-[acp] + Glycine cleavage system H <=> [Glycine cleavage system H]-N6-octanoyl-L-lysine + Acyl-carrier protein (R12428, EC 2.3.1.181). Catalysed by lipoyl(octanoyl) transferase 2: Lipt2 (107365507).
Step 2: [Glycine cleavage system H]-N6-octanoyl-L-lysine => Dihydrolipoylprotein. [Glycine cleavage system H]-N6-octanoyl-L-lysine + [Fe-S] cluster scaffold protein carrying a [4Fe-4S]2+ cluster + 2 S-Adenosyl-L-methionine + 2 Reduced [2Fe-2S] ferredoxin + 8 H+ <=> Dihydrolipoylprotein + [Fe-S] cluster scaffold protein + 2 Hydrogen sulfide + 4 Fe2+ + 2 L-Methionine + 2 5'-Deoxyadenosine + 2 Oxidized [2Fe-2S] ferredoxin (R12424, EC 2.8.1.8). Catalysed by lipoyl synthase: Las (107363321).
Step 3: Dihydrolipoylprotein => Enzyme N6-(dihydrolipoyl)lysine. Dihydrolipoylprotein + Lipoyl-carrier protein E2 <=> Glycine cleavage system H + Enzyme N6-(dihydrolipoyl)lysine (R12432, EC 2.3.1.204). Catalysed by lipoyltransferase 1: Lipt1 (107366762), 112539356.

[Glutathione biosynthesis, glutamate => glutathione (module M00118, complete in this genome)]
Step 1: L-Glutamate => gamma-L-Glutamyl-L-cysteine. ATP + L-Glutamate + L-Cysteine <=> ADP + Orthophosphate + gamma-L-Glutamyl-L-cysteine (R00894, EC 6.3.2.2). Catalysed by glutamate---cysteine ligase catalytic subunit: Gclc (107369131); glutamate---cysteine ligase regulatory subunit: Gclm (107371417).
Step 2: gamma-L-Glutamyl-L-cysteine => Glutathione. ATP + gamma-L-Glutamyl-L-cysteine + Glycine <=> ADP + Orthophosphate + Glutathione (R00497, EC 6.3.2.3). Catalysed by glutathione synthase: 107369769.

[Ubiquinone biosynthesis, eukaryotes, 4-hydroxybenzoate + polyprenyl-PP => ubiquinone (module M00128, partly present)]
Step 1: 4-Hydroxybenzoate + all-trans-Polyprenyl diphosphate => 4-Hydroxy-3-polyprenylbenzoate. all-trans-Polyprenyl diphosphate + 4-Hydroxybenzoate <=> 4-Hydroxy-3-polyprenylbenzoate + Diphosphate (R05000, EC 2.5.1.39). Catalysed by 4-hydroxybenzoate polyprenyltransferase: Coq2 (107359108).
Step 2: 4-Hydroxy-3-polyprenylbenzoate => 3,4-Dihydroxy-5-polyprenylbenzoate. Reaction R08770. No gene is listed for this step.
Step 3: 3,4-Dihydroxy-5-polyprenylbenzoate => 3-Methoxy-4-hydroxy-5-polyprenylbenzoate. 3,4-Dihydroxy-5-polyprenylbenzoate + S-Adenosyl-L-methionine <=> 3-Methoxy-4-hydroxy-5-polyprenylbenzoate + S-Adenosyl-L-homocysteine (R08771, EC 2.1.1.114). Catalysed by polyprenyldihydroxybenzoate methyltransferase / 3-demethylubiquinol 3-O-methyltransferase: Coq3 (107367378).
Step 4: 3-Methoxy-4-hydroxy-5-polyprenylbenzoate => 2-Polyprenyl-6-methoxyphenol. 3-Methoxy-4-hydroxy-5-polyprenylbenzoate <=> 2-Polyprenyl-6-methoxyphenol + CO2 (R08772, EC 4.1.1.130). Catalysed by 4-hydroxy-3-methoxy-5-polyprenylbenzoate decarboxylase: Coq4 (107359075).
Step 5: 2-Polyprenyl-6-methoxyphenol => 2-Methoxy-6-all-trans-polyprenyl-1,4-benzoquinol. Reaction R13426. No gene is listed for this step.
Step 6: 2-Methoxy-6-all-trans-polyprenyl-1,4-benzoquinol => 5-Methoxy-2-methyl-3-(all-trans-polyprenyl)benzene-1,4-diol. S-Adenosyl-L-methionine + 2-Methoxy-6-all-trans-polyprenyl-1,4-benzoquinol <=> S-Adenosyl-L-homocysteine + 5-Methoxy-2-methyl-3-(all-trans-polyprenyl)benzene-1,4-diol (R09737, EC 2.1.1.201). Catalysed by 2-methoxy-6-polyprenyl-1,4-benzoquinol methylase: Coq5 (107365036).
Step 7: 5-Methoxy-2-methyl-3-(all-trans-polyprenyl)benzene-1,4-diol => 2-Polyprenyl-3-methyl-6-methoxy-1,4-benzoquinone. Reaction R13456. No gene is listed for this step.
Step 8: 2-Polyprenyl-3-methyl-6-methoxy-1,4-benzoquinone => 2-Polyprenyl-3-methyl-5-hydroxy-6-methoxy-1,4-benzoquinone. 2-Polyprenyl-3-methyl-6-methoxy-1,4-benzoquinone + NADH + Oxygen <=> 2-Polyprenyl-3-methyl-5-hydroxy-6-methoxy-1,4-benzoquinone + NAD+ + H2O (R13408, EC 1.14.13.253). Catalysed by 3-demethoxyubiquinone 3-hydroxylase (NADH): Coq7 (107364149).
Step 9: 2-Polyprenyl-3-methyl-5-hydroxy-6-methoxy-1,4-benzoquinone => Ubiquinone. 2-Polyprenyl-3-methyl-5-hydroxy-6-methoxy-1,4-benzoquinone + S-Adenosyl-L-methionine <=> Ubiquinone + S-Adenosyl-L-homocysteine (R08781, EC 2.1.1.64). Catalysed by polyprenyldihydroxybenzoate methyltransferase / 3-demethylubiquinol 3-O-methyltransferase: Coq3.

[De novo pyrimidine biosynthesis, glutamine (+ PRPP) => UMP (module M00051, partly present)]
Step 1: L-Glutamine => Carbamoyl phosphate. 2 ATP + L-Glutamine + HCO3- + H2O <=> 2 ADP + Orthophosphate + L-Glutamate + Carbamoyl phosphate (R00575, EC 6.3.5.5). Catalysed by carbamoyl-phosphate synthase / aspartate carbamoyltransferase / dihydroorotase: 107362966.
Step 2: Carbamoyl phosphate => N-Carbamoyl-L-aspartate. Carbamoyl phosphate + L-Aspartate <=> Orthophosphate + N-Carbamoyl-L-aspartate (R01397, EC 2.1.3.2). Catalysed by carbamoyl-phosphate synthase / aspartate carbamoyltransferase / dihydroorotase: 107362966.
Step 3: N-Carbamoyl-L-aspartate => (S)-Dihydroorotate. (S)-Dihydroorotate + H2O <=> N-Carbamoyl-L-aspartate (R01993, EC 3.5.2.3). Catalysed by dihydroorotase: 107362968; carbamoyl-phosphate synthase / aspartate carbamoyltransferase / dihydroorotase: 107362966.
Step 4: (S)-Dihydroorotate => Orotate. (S)-Dihydroorotate + Quinone <=> Orotate + Hydroquinone (R01868, EC 1.3.5.2). Catalysed by dihydroorotate dehydrogenase: Dhod (107368935).
Step 5: Orotate + 5-Phospho-alpha-D-ribose 1-diphosphate => Orotidine 5'-phosphate. Orotidine 5'-phosphate + Diphosphate <=> Orotate + 5-Phospho-alpha-D-ribose 1-diphosphate (R01870, EC 2.4.2.10). Catalysed by uridine monophosphate synthetase: 107365562.
Step 6: Orotidine 5'-phosphate => UMP. Orotidine 5'-phosphate <=> UMP + CO2 (R00965, EC 4.1.1.23). Catalysed by uridine monophosphate synthetase: 107365562.

[Heme biosynthesis, bacteria, glutamyl-tRNA => coproporphyrin III => heme (module M00926, partly present)]
Step 1: L-Glutamyl-tRNA(Glu) => (S)-4-Amino-5-oxopentanoate. Reaction R04109. No gene is listed for this step.
Step 2: (S)-4-Amino-5-oxopentanoate => 5-Aminolevulinate. Reaction R02272. No gene is listed for this step.
Step 3: 5-Aminolevulinate => Porphobilinogen. Reaction R00036 (Pbgs), as in step 2 of module M00868.
Step 4: Porphobilinogen => Hydroxymethylbilane. Reaction R00084 (Hmbs), as in step 3 of module M00868.
Step 5: Hydroxymethylbilane => Uroporphyrinogen III. Reaction R03165 (107359826), as in step 4 of module M00868.
Step 6: Uroporphyrinogen III => Coproporphyrinogen III. Reaction R03197 (Urod), as in step 5 of module M00868.
Step 7: Coproporphyrinogen III => Coproporphyrin III. Coproporphyrinogen III + 3 Oxygen <=> Coproporphyrin III + 3 Hydrogen peroxide (R04178, EC 1.3.3.15). Catalysed by protoporphyrinogen/coproporphyrinogen III oxidase: Ppox.
Step 8: Coproporphyrin III => Fe-coproporphyrin III. Fe-coproporphyrin III + 2 H+ <=> Coproporphyrin III + Fe2+ (R11329, EC 4.99.1.9). Catalysed by protoporphyrin/coproporphyrin ferrochelatase: FeCH.
Step 9: Fe-coproporphyrin III => Heme. Reaction R11522. No gene is listed for this step.

[NAD biosynthesis, tryptophan => quinolinate => NAD (module M00912, partly present)]
Step 1: L-Tryptophan => L-Formylkynurenine. L-Tryptophan + Oxygen <=> L-Formylkynurenine (R00678, EC 1.13.11.11). Catalysed by tryptophan 2,3-dioxygenase: v (107361768).
Step 2: L-Formylkynurenine => L-Kynurenine. Reaction R01959. No gene is listed for this step.
Step 3: L-Kynurenine => 3-Hydroxy-L-kynurenine. L-Kynurenine + Oxygen + NADPH + H+ <=> 3-Hydroxy-L-kynurenine + NADP+ + H2O (R01960, EC 1.14.13.9). Catalysed by kynurenine 3-monooxygenase: cn (107371016).
Step 4: 3-Hydroxy-L-kynurenine => 3-Hydroxyanthranilate. 3-Hydroxy-L-kynurenine + H2O <=> 3-Hydroxyanthranilate + L-Alanine (R02668, EC 3.7.1.3). Catalysed by kynureninase: 107365980, 107369104.
Step 5: 3-Hydroxyanthranilate => 2-Amino-3-carboxymuconate semialdehyde. 3-Hydroxyanthranilate + Oxygen <=> 2-Amino-3-carboxymuconate semialdehyde (R02665, EC 1.13.11.6). Catalysed by 3-hydroxyanthranilate 3,4-dioxygenase: 107366985.
Step 6: 2-Amino-3-carboxymuconate semialdehyde => Quinolinate. Quinolinate + H2O <=> 2-Amino-3-carboxymuconate semialdehyde (R04293). Non-enzymatic.
Step 7: Quinolinate => Nicotinate D-ribonucleotide. Nicotinate D-ribonucleotide + Diphosphate + CO2 <=> Quinolinate + 5-Phospho-alpha-D-ribose 1-diphosphate (R03348, EC 2.4.2.19). Catalysed by nicotinate-nucleotide pyrophosphorylase (carboxylating): 107368595, 107368635.
Step 8: Nicotinate D-ribonucleotide => Deamino-NAD+. Reaction R03005. No gene is listed for this step.
Step 9: Deamino-NAD+ => NAD+. ATP + Deamino-NAD+ + L-Glutamine + H2O <=> AMP + Diphosphate + NAD+ + L-Glutamate (R00257, EC 6.3.5.1). Catalysed by NAD+ synthase (glutamine-hydrolysing): Nadsyn (107359750).

[Ascorbate biosynthesis, animals, glucose-1P => ascorbate (module M00129, partly present)]
Step 1: D-Glucose 1-phosphate => UDP-glucose. UTP + D-Glucose 1-phosphate <=> Diphosphate + UDP-glucose (R00289, EC 2.7.7.9). Catalysed by UTP--glucose-1-phosphate uridylyltransferase: UGP (107367252), 107370851.
Step 2: UDP-glucose => UDP-glucuronate. UDP-glucose + H2O + 2 NAD+ <=> UDP-glucuronate + 2 NADH + 2 H+ (R00286, EC 1.1.1.22). Catalysed by UDPglucose 6-dehydrogenase: sgl (107363405).
Step 3: UDP-glucuronate => beta-D-Glucuronoside. Reaction R01383. No gene is listed for this step.
Step 4: beta-D-Glucuronoside => D-Glucuronate. H2O + beta-D-Glucuronoside <=> D-Glucuronate + Alcohol (R01478, EC 3.2.1.31). Catalysed by beta-glucuronidase: 107365709, 107369184.
Step 5: D-Glucuronate => L-Gulonate. Reaction R01481. No gene is listed for this step.
Step 6: L-Gulonate => L-Gulono-1,4-lactone. L-Gulono-1,4-lactone + H2O <=> L-Gulonate (R02933, EC 3.1.1.17). Catalysed by gluconolactonase: 107362627.
Step 7: L-Gulono-1,4-lactone => Ascorbate. Reaction R03184 then R00647 or R10053. No gene is listed for this step.

[Lipoic acid biosynthesis, plants and bacteria, octanoyl-ACP => dihydrolipoyl-E2/H (module M00881, partly present)]
Step 1: Octanoyl-[acp] => [Lipoyl-carrier protein E2]-N6-octanoyl-L-lysine. Octanoyl-[acp] + Lipoyl-carrier protein E2 <=> [Lipoyl-carrier protein E2]-N6-octanoyl-L-lysine + Acyl-carrier protein (R12427, EC 2.3.1.181). Catalysed by lipoyltransferase 1: Lipt1, 112539356.
Step 2: [Lipoyl-carrier protein E2]-N6-octanoyl-L-lysine => Enzyme N6-(dihydrolipoyl)lysine. [Lipoyl-carrier protein E2]-N6-octanoyl-L-lysine + [Fe-S] cluster scaffold protein carrying a [4Fe-4S]2+ cluster + 2 S-Adenosyl-L-methionine + 2 Reduced [2Fe-2S] ferredoxin + 8 H+ <=> Enzyme N6-(dihydrolipoyl)lysine + [Fe-S] cluster scaffold protein + 2 Hydrogen sulfide + 4 Fe2+ + 2 L-Methionine + 2 5'-Deoxyadenosine + 2 Oxidized [2Fe-2S] ferredoxin (R12423, EC 2.8.1.8). Catalysed by lipoyl synthase: Las.
Step 3: From the substrate of step 1: Octanoyl-[acp] => [Glycine cleavage system H]-N6-octanoyl-L-lysine. Reaction R12428 (Lipt2), as in step 1 of module M00883.
Step 4: [Glycine cleavage system H]-N6-octanoyl-L-lysine => Dihydrolipoylprotein. Reaction R12424 (Las), as in step 2 of module M00883.

[Further reactions]
  L-Glutamate => L-Glutamyl-tRNA(Glu). tRNA(Glu) + L-Glutamate + ATP <=> L-Glutamyl-tRNA(Glu) + Diphosphate + AMP (R05578, EC 6.1.1.17). Catalysed by glutamyl-tRNA synthetase: GluRS-m (107361338); bifunctional glutamyl/prolyl-tRNA synthetase: GluProRS (107371411).
  Malonyl-[acp] methyl ester => 3-Ketoglutaryl-[acp] methyl ester. Malonyl-[acp] methyl ester + Malonyl-[acyl-carrier protein] <=> 3-Ketoglutaryl-[acp] methyl ester + CO2 + Acyl-carrier protein (R10115, EC 2.3.1.179). Catalysed by 3-oxoacyl-[acyl-carrier-protein] synthase II: 107366373.
  Glutaryl-[acp] methyl ester => 3-Ketopimeloyl-[acp] methyl ester. Glutaryl-[acp] methyl ester + Malonyl-[acyl-carrier protein] <=> 3-Ketopimeloyl-[acp] methyl ester + CO2 + Acyl-carrier protein (R10119, EC 2.3.1.179). Catalysed by 3-oxoacyl-[acyl-carrier-protein] synthase II: 107366373.
  Riboflavin => FMN. ATP + Riboflavin <=> ADP + FMN (R00549, EC 2.7.1.26). Catalysed by riboflavin kinase: Rfk (107362711).
  FMN => FAD. ATP + FMN <=> Diphosphate + FAD (R00161, EC 2.7.7.2). Catalysed by FAD synthetase: 107364204.
  5-Methoxy-2-methyl-3-(all-trans-polyprenyl)benzene-1,4-diol => 3-Demethylubiquinol. 5-Methoxy-2-methyl-3-(all-trans-polyprenyl)benzene-1,4-diol + Reduced acceptor + Oxygen <=> 3-Demethylubiquinol + Acceptor + H2O (R12067, EC 1.14.99.60). Catalysed by 3-demethoxyubiquinol 3-hydroxylase: Coq7.
  D-Fructose 6-phosphate => D-Mannose 6-phosphate. D-Mannose 6-phosphate <=> D-Fructose 6-phosphate (R00772, EC 5.3.1.8). Catalysed by mannose-6-phosphate isomerase: 107361251, 112538471.
  D-Mannose 6-phosphate <=> D-Mannose 1-phosphate (R01818, EC 5.4.2.8). Catalysed by phosphomannomutase: Pmm2 (107366430).
  D-Mannose 1-phosphate => GDP-mannose. GTP + D-Mannose 1-phosphate <=> Diphosphate + GDP-mannose (R00885, EC 2.7.7.13). Catalysed by mannose-1-phosphate guanylyltransferase: Gmppa (107363228), Gmppb (107371637).
  Dihydropteroate => Dihydrofolate. ATP + Dihydropteroate + L-Glutamate <=> ADP + Orthophosphate + Dihydrofolate (R02237, EC 6.3.2.17). Catalysed by folylpolyglutamate synthase: 107371738.
  Dihydrofolate <=> Tetrahydrofolate. Tetrahydrofolate + NAD+ <=> Dihydrofolate + NADH + H+ (R00936, EC 1.5.1.3). Catalysed by dihydrofolate reductase: Dhfr (107368680).
  Dihydrofolate <=> Tetrahydrofolate. Tetrahydrofolate + NADP+ <=> Dihydrofolate + NADPH + H+ (R00939, EC 1.5.1.3). Catalysed by dihydrofolate reductase: Dhfr.
  2-Oxo-3-hydroxy-4-phosphobutanoate <=> O-Phospho-4-hydroxy-L-threonine. O-Phospho-4-hydroxy-L-threonine + 2-Oxoglutarate <=> 2-Oxo-3-hydroxy-4-phosphobutanoate + L-Glutamate (R05085, EC 2.6.1.52). Catalysed by phosphoserine aminotransferase: 107368580.
  Pyridoxine phosphate => Pyridoxal phosphate. Pyridoxine phosphate + Oxygen <=> Hydrogen peroxide + Pyridoxal phosphate (R00278, EC 1.4.3.5). Catalysed by pyridoxamine 5'-phosphate oxidase: 107371388.
  Thiamin monophosphate => Thiamine. Thiamin monophosphate + H2O <=> Thiamine + Orthophosphate (R02135, EC 3.1.3.1). Catalysed by alkaline phosphatase: 107360638.
  Thiamine => Thiamin diphosphate. ATP + Thiamine <=> AMP + Thiamin diphosphate (R00619, EC 2.7.6.2). Catalysed by thiamine pyrophosphokinase: 107369141.
  Molybdopterin => Adenylated molybdopterin. ATP + Molybdopterin <=> Diphosphate + Adenylated molybdopterin (R09726, EC 2.7.7.75). Catalysed by gephyrin: cin (107360704).
  Adenylated molybdopterin => Molybdoenzyme molybdenum cofactor. Adenylated molybdopterin + Molybdate <=> Molybdoenzyme molybdenum cofactor + AMP + H2O (R09735, EC 2.10.1.1). Catalysed by gephyrin: cin.
  3-Aminopropanal => beta-Alanine. 3-Aminopropanal + NAD+ + H2O <=> beta-Alanine + NADH + H+ (R00904, EC 1.2.1.3). Catalysed by aldehyde dehydrogenase (NAD+): 107368540, 107368714, 107368752.
  7,8-Dihydroneopterin 3'-triphosphate => 7,8-Dihydroneopterin. 7,8-Dihydroneopterin 3'-triphosphate + 3 H2O <=> 7,8-Dihydroneopterin + 3 Orthophosphate (R04620, EC 3.1.3.1). Catalysed by alkaline phosphatase: 107360638.
  Phylloquinol => Vitamin K1 epoxide. Gla protein + Vitamin K1 epoxide + H2O <=> Gla protein precursor + Phylloquinol + CO2 + Oxygen (R05144, EC 4.1.1.90). Catalysed by vitamin K-dependent gamma-carboxylase: GC (107364188).
  Vitamin K1 epoxide => Phylloquinone. Phylloquinone + Oxidized dithiothreitol + H2O <=> Vitamin K1 epoxide + Dithiothreitol (R03511, EC 1.17.4.4). Catalysed by vitamin-K-epoxide reductase (warfarin-sensitive): Vkor (107362817).
  Heme => Heme O. Heme + H2O + trans,trans-Farnesyl diphosphate <=> Heme O + Diphosphate (R07411, EC 2.5.1.141). Catalysed by heme o synthase: Cox10 (107372283).
  Heme O => Heme A. Heme O + H2O + 2 Acceptor <=> Heme A + 2 Reduced acceptor (R07412, EC 1.17.99.9). Catalysed by heme a synthase: 107367753.
  GTP => 7,8-Dihydroneopterin 3'-triphosphate. GTP + H2O <=> 7,8-Dihydroneopterin 3'-triphosphate + Formate (R00424, EC 3.5.4.16). Catalysed by GTP cyclohydrolase IA: Pu (107359174).
  7,8-Dihydroneopterin 3'-triphosphate => 6-Pyruvoyltetrahydropterin. 7,8-Dihydroneopterin 3'-triphosphate <=> 6-Pyruvoyltetrahydropterin + Triphosphate (R04286, EC 4.2.3.12). Catalysed by 6-pyruvoyltetrahydropterin/6-carboxytetrahydropterin synthase: pr (107363170).
  6-Pyruvoyltetrahydropterin => Tetrahydrobiopterin. Tetrahydrobiopterin + 2 NADP+ <=> 6-Pyruvoyltetrahydropterin + 2 NADPH + 2 H+ (R08208, EC 1.1.1.153). Catalysed by sepiapterin reductase: 107363482.
  Menaquinol => 2,3-Epoxymenaquinone. 2,3-Epoxymenaquinone + Gla protein + H2O <=> Menaquinol + Gla protein precursor + CO2 + Oxygen (R09991, EC 4.1.1.90). Catalysed by vitamin K-dependent gamma-carboxylase: GC.
  2,3-Epoxymenaquinone => Menaquinone. 2,3-Epoxymenaquinone + Dithiothreitol <=> Menaquinone + Oxidized dithiothreitol + H2O (R09992, EC 1.17.4.4). Catalysed by vitamin-K-epoxide reductase (warfarin-sensitive): Vkor.
  NAD+ => NADP+. ATP + NAD+ <=> ADP + NADP+ (R00104, EC 2.7.1.23). Catalysed by NAD+ kinase: 107359036, 107368122, Nadk2 (107369533).
  Dihydrofolate <=> Folate. Dihydrofolate + NAD+ <=> Folate + NADH + H+ (R02235, EC 1.5.1.3). Catalysed by dihydrofolate reductase: Dhfr.
  Folate => Tetrahydrofolate. Tetrahydrofolate + 2 NAD+ <=> Folate + 2 NADH + 2 H+ (R00937, EC 1.5.1.3). Catalysed by dihydrofolate reductase: Dhfr.
  Tetrahydrofolate <=> THF-L-glutamate. ATP + Tetrahydrofolate + L-Glutamate <=> ADP + Orthophosphate + THF-L-glutamate (R00942, EC 6.3.2.17). Catalysed by folylpolyglutamate synthase: 107371738.
  Folate => Tetrahydrofolate. Tetrahydrofolate + 2 NADP+ <=> Folate + 2 NADPH + 2 H+ (R00940, EC 1.5.1.3). Catalysed by dihydrofolate reductase: Dhfr.
  Dihydrofolate <=> Folate. Dihydrofolate + NADP+ <=> Folate + NADPH + H+ (R02236, EC 1.5.1.3). Catalysed by dihydrofolate reductase: Dhfr.
  Enzyme N6-(dihydrolipoyl)lysine <=> Enzyme N6-(lipoyl)lysine. Enzyme N6-(dihydrolipoyl)lysine + NAD+ <=> Enzyme N6-(lipoyl)lysine + NADH + H+ (R07618, EC 1.8.1.4). Catalysed by dihydrolipoyl dehydrogenase: 107363729.
  Pyridoxal <=> Pyridoxal phosphate. ATP + Pyridoxal <=> ADP + Pyridoxal phosphate (R00174, EC 2.7.1.35). Catalysed by pyridoxine kinase: 107362308.
  L-Methionine => S-Adenosyl-L-methionine. Orthophosphate + Diphosphate + S-Adenosyl-L-methionine <=> ATP + L-Methionine + H2O (R00177, EC 2.5.1.6). Catalysed by S-adenosylmethionine synthetase: 107363916, 107365997.
  Nicotinate => Nicotinate D-ribonucleotide. Nicotinate D-ribonucleotide + Diphosphate + ADP + Orthophosphate <=> Nicotinate + 5-Phospho-alpha-D-ribose 1-diphosphate + ATP + H2O + H+ (R01724, EC 6.3.4.21). Catalysed by nicotinate phosphoribosyltransferase: Naprt (107364476).
  Pyridoxine <=> Pyridoxine phosphate. ATP + Pyridoxine <=> ADP + Pyridoxine phosphate (R01909, EC 2.7.1.35). Catalysed by pyridoxine kinase: 107362308.
  Retinol <=> Retinal. Retinol + NAD+ <=> Retinal + NADH + H+ (R02124, EC 1.1.1.105). Catalysed by all-trans-retinol dehydrogenase (NAD+): 107363341, 107365987, 107366541, 107371655.
  3-(4-Hydroxyphenyl)pyruvate => Homogentisate. 3-(4-Hydroxyphenyl)pyruvate + Oxygen <=> Homogentisate + CO2 (R02521, EC 1.13.11.27). Catalysed by 4-hydroxyphenylpyruvate dioxygenase: Hpd (107366066).
  L-Cysteine => [Enzyme]-S-sulfanylcysteine. [Enzyme]-cysteine + L-Cysteine <=> [Enzyme]-S-sulfanylcysteine + L-Alanine (R07460, EC 2.8.1.7). Catalysed by cysteine desulfurase: 107363592.
  Retinol <=> Retinal. Retinol + NADP+ <=> Retinal + NADPH + H+ (R08379, EC 1.1.1.300). Catalysed by retinol dehydrogenase 12: 107362111, 107362507, 107362651, 107369015.
  7,8-Dihydrobiopterin => Tetrahydrobiopterin. Tetrahydrobiopterin + NADP+ <=> 7,8-Dihydrobiopterin + NADPH + H+ (R11765, EC 1.5.1.3). Catalysed by dihydrofolate reductase: Dhfr.
  THF-polyglutamate <=> THF-polyglutamate. ATP + THF-polyglutamate(n) + L-Glutamate <=> ADP + Orthophosphate + THF-polyglutamate(n+1) (R04241, EC 6.3.2.17). Catalysed by folylpolyglutamate synthase: 107371738.
  THF-polyglutamate => Tetrahydrofolate. THF-polyglutamate + (n-1) H2O <=> Tetrahydrofolate + (n-1) L-Glutamate (R04242, EC 3.4.19.9). Catalysed by gamma-glutamyl hydrolase: 107361416, 107368043.

[Modules complete in this genome]
  Adenine ribonucleotide biosynthesis, IMP => ADP,ATP (M00049)
  Pyrimidine ribonucleotide biosynthesis, UMP => UDP/UTP,CDP/CTP (M00052)
  C1-unit interconversion, eukaryotes (M00141)
  Glutathione biosynthesis, glutamate => glutathione (M00118)
  Coenzyme A biosynthesis, pantothenate => CoA (M00120)
  Heme biosynthesis, animals and fungi, glycine => heme (M00868)
  Tetrahydrobiopterin biosynthesis, GTP => BH4 (M00842)
  Lipoic acid biosynthesis, eukaryotes, octanoyl-ACP => dihydrolipoyl-H (M00882)
  Lipoic acid biosynthesis, animals and bacteria, octanoyl-ACP => dihydrolipoyl-H => dihydrolipoyl-E2 (M00883)
